Quinone Biosynthesis in Saccharomyces cerevisiae S288C
Subsystem of Results_151012_ethanol_0.25_iMM904_NADcorrected_1127_FTHFLm (tlawrence3/Tasmanian-Devil), a genome-scale metabolic model of Saccharomyces cerevisiae S288C. It holds 9 reactions and 9 genes.
The model file names no subsystems; reactions are grouped by the subsystem or pathway that their identifiers have in BiGG, VMH, KEGG or MetaCyc, so a group may be only a fragment of its pathway.

1. S adenosyl L methionine3 hexaprenyl 4 5 dihydroxylate O methyltransferase  mitochondrial, EC 2.1.1.114
   3 Hexaprenyl 4 5 dihydroxybenzoate + S Adenosyl L methionine → 3 Hexaprenyl 4 hydroxy 5 methoxybenzoate + S Adenosyl L homocysteine + H  (mitochondrion)
   Genes: COQ3 [YOL096C] and COQ4 [YDR204W] and COQ5 [YML110C] and COQ6 [YGR255C] and CAT5 [YOR125C] and COQ8 [YGL119W] and COQ9 [YLR201C]

2. 3 Hexaprenyl 4 hydroxy 5 methoxybenzoate decarboxylase  mitochondrial, EC 4.1.1
   3 Hexaprenyl 4 hydroxy 5 methoxybenzoate → 2 Hexaprenyl 6 methoxyphenol + CO2  (mitochondrion)

3. 2 Hexaprenyl 6 methoxyphenol monooxygenase  mitochondrial
   2 Hexaprenyl 6 methoxyphenol + O2 → 2 Hexaprenyl 6 methoxy 1 4 benzoquinone + H2O  (mitochondrion)
   Genes: COQ3 [YOL096C] and COQ4 [YDR204W] and COQ5 [YML110C] and COQ6 [YGR255C] and CAT5 [YOR125C] and COQ8 [YGL119W] and COQ9 [YLR201C]

4. 2 hexaprenyl 6 methoxy 1 4 benzoquinone methyltransferase  mitochondrial
   2 Hexaprenyl 6 methoxy 1 4 benzoquinone + S Adenosyl L methionine → 2 hexaprenyl 3 methyl 6 methoxy 1 4 benzoquinone + S Adenosyl L homocysteine + H  (mitochondrion)
   Genes: COQ3 [YOL096C] and COQ4 [YDR204W] and COQ5 [YML110C] and COQ6 [YGR255C] and CAT5 [YOR125C] and COQ8 [YGL119W] and COQ9 [YLR201C]

5. 2 hexaprenyl 3 methyl 6 methoxy 1 4 benzoquinone monooxygenase  mitochondrial
   2 hexaprenyl 3 methyl 6 methoxy 1 4 benzoquinone + 0.5 O2 → 2 hexaprenyl 3 methyl 5 hydroxy 6 methoxy 1 4 benzoquinone  (mitochondrion)
   Genes: COQ3 [YOL096C] and COQ4 [YDR204W] and COQ5 [YML110C] and COQ6 [YGR255C] and CAT5 [YOR125C] and COQ8 [YGL119W] and COQ9 [YLR201C]

6. 2 hexaprenyl 3 methyl 5 hydroxy 6 methoxy 1 4 benzoquinone methyltransferase  mitochondrial
   2 hexaprenyl 3 methyl 5 hydroxy 6 methoxy 1 4 benzoquinone + S Adenosyl L methionine → S Adenosyl L homocysteine + H + Ubiquinone_6  (mitochondrion)
   Genes: COQ3 [YOL096C] and COQ4 [YDR204W] and COQ5 [YML110C] and COQ6 [YGR255C] and CAT5 [YOR125C] and COQ8 [YGL119W] and COQ9 [YLR201C]

7. 3 Hexaprenyl 4 5 dihydroxybenzoate hydroxylase  mitochondrial
   3 Hexaprenyl 4 hydroxybenzoate + 0.5 O2 → 3 Hexaprenyl 4 5 dihydroxybenzoate  (cytosol)

8. Trans pentaprenyltranstransferase  mitochondrial, EC 2.5.1.-
   Isopentenyl_diphosphate + all trans Pentaprenyl diphosphate → all trans Hexaprenyl diphosphate + Diphosphate  (mitochondrion)
   Genes: COQ1 [YBR003W]

9. Hydroxybenzoate octaprenyltransferase  mitochondrial, EC 2.5.1.39
   4_Hydroxybenzoate + all trans Hexaprenyl diphosphate → 3 Hexaprenyl 4 hydroxybenzoate + Diphosphate  (mitochondrion)
   Genes: COQ2 [YNR041C]

Genes: COQ3, COQ4, COQ5, COQ6, CAT5, COQ8, COQ9, COQ2, COQ1